SRR9220197.asm1 (Gibbons-Lab/2021_microbiome_course_data): Galactose metabolism
Organism: an organism or community that the file does not name
3 reactions and 2 genes.
The model file names no subsystems; reactions are grouped by the subsystem or pathway that their identifiers have in BiGG, VMH, KEGG or MetaCyc, so a group may be only a fragment of its pathway.

1. Galactose-6-phosphate isomerase (GAL6PI)
   D-Galactose 6-phosphate ⇌ D-Tagatose 6-phosphate  (cytosol)

2. Galactose 1 phosphate uridylyltransferase (GALT), EC 2.7.7.10, 2.7.7.64
   Alpha-D-Galactose 1-phosphate + H+ + UTP ⇌ Diphosphate + UDPgalactose  (cytosol)
   Genes: k141_60_83

3. Raffinose galactohydrolase (RAFGH), EC 3.2.1.22
   H2O + Raffinose → D-Galactose + Sucrose  (cytosol)
   Genes: k141_34_10